One subsystem of AGORA2 Campylobacter coli 1909, a genome-scale metabolic model of Campylobacter coli 1909, version 2.01: 16 reactions and 17 genes.

reaction | equation | compartment | EC | gene rule | PMID
O3-Acetyl-L-serine acetate-lyase (adding 3,4-dihydroxypyridin-1-yl) | 3,4-Dihydroxypyridine + O-Acetyl-L-serine <=> 3-(3,4-Dihydroxypyridin-1-yl)-L-alanine + Acetate + 2 H+ | cytosol | - | WP_002807490.1 | -
O3-acetyl-L-serine:pyrazole 1-(2-amino-2-carboxyethyl)transferase | O-Acetyl-L-serine + Pyrazole <=> Acetate + beta-Pyrazol-1-ylalanine + H+ | cytosol | - | kdsA | -
aspartate kinase, irreversible | L-aspartate + ATP => 4-Phospho-L-aspartate + ADP | cytosol | - | 887295.3.638.peg | -
aspartate-semialdehyde dehydrogenase | L-Aspartate 4-semialdehyde + NADP+ + phosphate <=> 4-Phospho-L-aspartate + H+ + NADPH | cytosol | 1.2.1.11 | 887295.3.1095_2.peg | -
choline dehydrogenase | Choline + NAD+ => betaine aldehyde + H+ + NADH | cytosol | 1.1.1.-, 1.1.1.1 | WP_002788731.1 or CCO55_RS04125 | -
glycine cleavage complex | S-Aminomethyldihydrolipoylprotein + 5,6,7,8-Tetrahydrofolate => Dihydrolipolprotein + 5,10-Methylenetetrahydrofolate + Ammonium | cytosol | 2.1.2.10 | WP_002778539.1 or CCO55_RS04860 | -
Glycine Hydroxymethyltransferase, Reversible | L-serine + 5,6,7,8-Tetrahydrofolate <=> Glycine + H2O + 5,10-Methylenetetrahydrofolate | cytosol | 2.1.2.1 | 887295.3.1260.peg | -
homoserine dehydrogenase (NADH) | L-homoserine + NAD+ <=> L-Aspartate 4-semialdehyde + H+ + NADH | cytosol | 1.1.1.3 | 887295.3.110.peg | -
homoserine dehydrogenase (NADPH) | L-homoserine + NADP+ <=> L-Aspartate 4-semialdehyde + H+ + NADPH | cytosol | 1.1.1.3 | 887295.3.110.peg | -
homoserine kinase | ATP + L-homoserine => ADP + H+ + O-phosphonato-L-homoserine(2-) | cytosol | 2.7.1.39 | 887295.3.942_6.peg | -
Threonine Synthase | H2O + O-phosphonato-L-homoserine(2-) => phosphate + L-threonine | cytosol | 4.2.3.1 | 887295.3.766.peg | -
L-Threonine Deaminase | L-threonine => 2-Oxobutanoate + Ammonium | cytosol | 4.3.1.19 | 887295.3.752_1.peg | -
O-carbamoyl-L-serine ammonia-lyase (decarboxylating; pyruvate-forming) | H2O + H+ + O-Carbamoyl-L-serine <=> CO2 + 2 Ammonium + Pyruvate | cytosol | - | WP_002792794.1 | -
3-Phospho-D-glycerateNAD+ 2-oxidoreductase | 3-Phospho-D-glycerate + NAD+ <=> 3-phosphonatooxypyruvate(3-) + H+ + NADH | cytosol | 1.1.1.95 | 887295.3.4.peg | -
Phosphoserine Transaminase | 3-phosphonatooxypyruvate(3-) + L-glutamate => 2-Oxoglutarate + O-Phospho-L-serine | cytosol | 2.6.1.52 | 887295.3.1314_2.peg | -
Phosphoserine Phosphatase (L-Serine) | H2O + O-Phospho-L-serine => phosphate + L-serine | cytosol | 3.1.3.3 | 887295.3.427_4.peg | -

Subsystem: Glycine, serine, alanine, and threonine metabolism